L-phenylalanine biosynthesis II in Nostoc punctiforme
Subsystem of Nostoc-punctiforme (paromita98/RECONSTRUCTION-OF-GENOME-SCALE-METABOLIC-MODEL), a genome-scale metabolic model of Nostoc punctiforme. It holds 5 reactions and 2 genes.

1. L-arogenate hydro-lyase (decarboxylating; L-phenylalanine-forming), EC 4.2.1.51
   H+ + Pretyrosine -> H2O + CO2 + L-Phenylalanine  (cytosol)
   KEGG R00691; MetaNetX MNXR95958

2. Chorismate pyruvatemutase, EC 5.4.99.5
   Chorismate -> Prephenate  (cytosol)
   KEGG R01715; MetaNetX MNXR96708

3. prephenate hydro-lyase (decarboxylating; phenylpyruvate-forming), EC 4.2.1.51
   H+ + Prephenate -> H2O + CO2 + Phenylpyruvate  (cytosol)
   MetaNetX MNXR103123

4. L-arogenate:2-oxoglutarate aminotransferase, EC 2.6.1.78
   Oxaloacetate + Pretyrosine <-> L-Aspartate + Prephenate  (cytosol)
   Genes: NC_010628_1_241149_239992 or NC_010628_1_4978524_4977415
   KEGG R01731; MetaNetX MNXR107146

5. L-arogenate:2-oxoglutarate aminotransferase, EC 2.6.1.79
   2-Oxoglutarate + Pretyrosine <-> L-Glutamate + Prephenate  (cytosol)
   Genes: NC_010628_1_241149_239992
   KEGG R07276; MetaNetX MNXR110959

Genes: NC_010628_1_241149_239992, NC_010628_1_4978524_4977415